One subsystem of Path2Models BMID000000141518, a genome-scale metabolic model of Paenibacillus mucilaginosus (strain KNP414): 22 reactions and 39 genes.
The model assigns no subsystems; reactions are grouped by the KEGG pathway of their KEGG reaction, so a group may be only a fragment of its pathway. Arrows are two-way because the pipeline did not curate directions.

- D-fructofuranose 1,6-bisphosphate(4-) <=> D-glyceraldehyde 3-phosphate + glycerone phosphate in the intracellular. D-fructose-1,6-bisphosphate D-glyceraldehyde-3-phosphate-lyase (glycerone-phosphate-forming) (EC 4.1.2.13), encoded by KNP414_06102 or KNP414_07646 or MetaCyc_GJD1_6102_MONOMER.
- H(+) + NADH(2-) + 3-phosphonato-D-glyceroyl phosphate(4-) <=> D-glyceraldehyde 3-phosphate + NAD(+) + phosphate in the intracellular. D-glyceraldehyde-3-phosphate:NAD+ oxidoreductase (phosphorylating) (EC 1.2.1.12, 1.2.1.13, 1.2.1.59), encoded by KNP414_00217 or KNP414_02027 or MetaCyc_GJD1_2027_MONOMER or MetaCyc_GJD1_2443_MONOMER.
- glycerone phosphate <=> D-glyceraldehyde 3-phosphate in the intracellular. D-glyceraldehyde-3-phosphate aldose-ketose-isomerase (EC 5.3.1.1), encoded by KNP414_00219 or MetaCyc_GJD1_219_MONOMER.
- sedoheptulose 7-phosphate(2-) + D-glyceraldehyde 3-phosphate <=> D-xylulose 5-phosphate(2-) + D-ribose 5-phosphate in the intracellular. Sedoheptulose-7-phosphate:D-glyceraldehyde-3-phosphate glycolaldehyde transferase (EC 2.2.1.1), encoded by KNP414_00663 or KNP414_03120 or KNP414_03121 or KNP414_04778 or KNP414_04779 or KNP414_06049.
- D-ribulose 5-phosphate(2-) <=> D-ribose 5-phosphate in the intracellular. D-ribose-5-phosphate aldose-ketose-isomerase (EC 5.3.1.20, 5.3.1.6), encoded by KNP414_00041 or KNP414_05991 or MetaCyc_GJD1_5991_MONOMER.
- D-xylulose 5-phosphate(2-) <=> D-ribulose 5-phosphate(2-) in the intracellular. D-Ribulose-5-phosphate 3-epimerase (EC 5.1.3.1), encoded by KNP414_05900 or MetaCyc_GJD1_5900_MONOMER.
- D-xylulose 5-phosphate(2-) + D-erythrose 4-phosphate(2-) <=> D-glyceraldehyde 3-phosphate + beta-D-fructofuranose 6-phosphate(2-) in the intracellular. D-Fructose 6-phosphate:D-glyceraldehyde-3-phosphate glycolaldehyde transferase (EC 2.2.1.1), encoded by KNP414_00663 or KNP414_03120 or KNP414_03121 or KNP414_04778 or KNP414_04779 or KNP414_06049.
- H(+) + 3-phosphonato-D-glyceroyl phosphate(4-) + NADPH <=> NADP(+) + D-glyceraldehyde 3-phosphate + phosphate in the intracellular. D-glyceraldehyde-3-phosphate:NADP+ oxidoreductase (phosphorylating) (EC 1.2.1.13, 1.2.1.59), encoded by KNP414_00217 or KNP414_02027 or MetaCyc_GJD1_2027_MONOMER or MetaCyc_GJD1_2443_MONOMER.
- H2O + acetyl phosphate(2-) + D-glyceraldehyde 3-phosphate <=> D-xylulose 5-phosphate(2-) + phosphate in the intracellular. D-Xylulose 5-phosphate D-glyceraldehyde-3-phosphate-lyase (adding phosphate; acetyl-phosphate-forming) (EC 4.1.2.22, 4.1.2.9), no gene assigned.
- H(+) + oxaloacetate + NADPH <=> NADP(+) + (S)-malate in the intracellular. (S)-malate:NADP+ oxidoreductase (EC 1.1.1.299, 1.1.1.82), encoded by KNP414_01283.
- H(+) + NADH(2-) + oxaloacetate <=> NAD(+) + (S)-malate in the intracellular. (S)-malate:NAD+ oxidoreductase (EC 1.1.1.299, 1.1.1.37, 1.1.1.38), encoded by KNP414_01283 or MetaCyc_GJD1_1283_MONOMER.
- NAD(+) + (S)-malate <=> NADH(2-) + CO(2) + pyruvate in the intracellular. (S)-malate:NAD+ oxidoreductase (decarboxylating) (EC 1.1.1.38, 1.1.1.39, 1.1.1.40, 4.1.1.3), encoded by KNP414_00498 or MetaCyc_GJD1_498_MONOMER.
- CO(2) + ADP + phosphoenolpyruvate <=> ATP + oxaloacetate in the intracellular. ATP:oxaloacetate carboxy-lyase (transphosphorylating;phosphoenolpyruvate-forming) (EC 4.1.1.49), encoded by KNP414_02444 or KNP414_07472 or MetaCyc_GJD1_7472_MONOMER.
- H(+) + oxaloacetate + phosphate <=> CO(2) + H2O + phosphoenolpyruvate in the intracellular. phosphate:oxaloacetate carboxy-lyase (adding phosphate;phosphoenolpyruvate-forming) (EC 4.1.1.31), encoded by KNP414_07472 or KNP414_02444.
- 2 H(+) + 2 3-phospho-D-glycerate <=> D-ribulose 1,5-bisphosphate(4-) + CO(2) + H2O in the intracellular. 3-phospho-D-glycerate carboxy-lyase (dimerizing; D-ribulose-1,5-bisphosphate-forming) (EC 4.1.1.39), encoded by KNP414_04768 or MetaCyc_GJD1_4768_MONOMER.
- CO(2) + pyruvate + NADPH <=> NADP(+) + (S)-malate in the intracellular. (S)-Malate:NADP+ oxidoreductase(oxaloacetate-decarboxylating) (EC 1.1.1.38, 1.1.1.39, 1.1.1.40, 4.1.1.3), encoded by MetaCyc_GJD1_498_MONOMER.
- pyruvate + ATP + phosphate <=> H(+) + diphosphate(3-) + AMP + phosphoenolpyruvate in the intracellular. ATP:pyruvate,phosphate phosphotransferase (EC 2.7.9.1), encoded by KNP414_01329 or MetaCyc_GJD1_1329_MONOMER.
- oxaloacetate + L-glutamate <=> 2-oxoglutarate + L-aspartate(1-) in the intracellular. L-Aspartate:2-oxoglutarate aminotransferase (EC 2.6.1.1), encoded by MetaCyc_GJD1_6800_MONOMER.
- pyruvate + L-glutamate <=> 2-oxoglutarate + L-alanine zwitterion in the intracellular. L-Alanine:2-oxoglutarate aminotransferase (EC 2.6.1.2), encoded by KNP414_02703 or KNP414_03280.
- H2O + D-fructofuranose 1,6-bisphosphate(4-) <=> beta-D-fructofuranose 6-phosphate(2-) + phosphate in the intracellular. D-Fructose-1,6-bisphosphate 1-phosphohydrolase (EC 3.1.3.11), encoded by KNP414_03520 or KNP414_01595 or MetaCyc_GJD1_3520_MONOMER.
- D-erythrose 4-phosphate(2-) + glycerone phosphate <=> sedoheptulose 1,7-bisphosphate(4-) in the intracellular. Sedoheptulose 1,7-bisphosphate D-glyceraldehyde-3-phosphate-lyase (EC 4.1.2.-, 4.1.2.13), encoded by KNP414_06102 or KNP414_07646.
- 3-phosphonato-D-glyceroyl phosphate(4-) + ADP <=> 3-phospho-D-glycerate + ATP in the intracellular. ATP:3-phospho-D-glycerate 1-phosphotransferase (EC 2.7.2.3), encoded by KNP414_00218 or MetaCyc_GJD1_218_MONOMER.

Genes: KNP414_06102, KNP414_07646, MetaCyc_GJD1_6102_MONOMER, KNP414_00217, KNP414_02027, MetaCyc_GJD1_2027_MONOMER, MetaCyc_GJD1_2443_MONOMER, KNP414_00219, MetaCyc_GJD1_219_MONOMER, KNP414_03520, KNP414_01595, MetaCyc_GJD1_3520_MONOMER, KNP414_00218, MetaCyc_GJD1_218_MONOMER, KNP414_02444, KNP414_07472, MetaCyc_GJD1_7472_MONOMER, KNP414_01283, MetaCyc_GJD1_1283_MONOMER, KNP414_00663, KNP414_03120, KNP414_03121, KNP414_04778, KNP414_04779, KNP414_06049, KNP414_00041, KNP414_05991, MetaCyc_GJD1_5991_MONOMER, KNP414_05900, MetaCyc_GJD1_5900_MONOMER, KNP414_01329, MetaCyc_GJD1_1329_MONOMER, KNP414_00498, MetaCyc_GJD1_498_MONOMER, KNP414_04768, MetaCyc_GJD1_4768_MONOMER, KNP414_02703, KNP414_03280, MetaCyc_GJD1_6800_MONOMER

Subsystem: Carbon fixation in photosynthetic organisms